One subsystem of SRR9220644.asm1 (Gibbons-Lab/2021_microbiome_course_data), a genome-scale metabolic model of an organism or community that the file does not name: 103 reactions and 77 genes.
The model file names no subsystems; reactions are grouped by the subsystem or pathway that their identifiers have in BiGG, VMH, KEGG or MetaCyc, so a group may be only a fragment of its pathway.

reaction | equation | compartment | EC | gene rule | PMID
P-aminobenzoyl-glutamate hydrolase | 4-aminobenzoyl-glutamate + H2O <=> 4-Aminobenzoate + L-Glutamate | cytosol | - | k141_25_44 and k141_40_3 | -
Dihydrofolate synthase | ATP + Dihydropteroate + L-Glutamate => ADP + 7,8-Dihydrofolate + H+ + Phosphate | cytosol | 6.3.2.12, 6.3.2.17 | k141_47_2 | -
Dihydrofolate reductase | 7,8-Dihydrofolate + H+ + NADPH <=> NADP+ + 5,6,7,8-Tetrahydrofolate | cytosol | 1.5.1.3 | k141_111_15 or k141_155_63 or k141_155_64 or k141_98_10 | -
Glutamyl-tRNA synthetase | ATP + L-Glutamate + TRNA (Glu) => AMP + L-Glutamyl-tRNA(Glu) + Diphosphate | cytosol | 6.1.1.17, 6.1.1.24 | k141_53_6 | -
Glutamyl-tRNA reductase | L-Glutamyl-tRNA(Glu) + H+ + NADPH => L-Glutamate 1-semialdehyde + NADP+ + TRNA (Glu) | cytosol | 1.2.1.70 | - | -
Glutamate-1-semialdehyde aminotransferase | L-Glutamate 1-semialdehyde <=> 5-Amino-4-oxopentanoate | cytosol | 5.4.3.8 | - | -
Porphobilinogen synthase | 2 5-Amino-4-oxopentanoate => 2 H2O + H+ + Porphobilinogen | cytosol | 4.2.1.24 | - | -
GSEALD | L-Glutamate 1-semialdehyde + H2O + NADP+ => L-Glutamate + 2 H+ + NADPH | cytosol | - | - | -
Pyridoxal 5-phosphate synthase | Glyceraldehyde 3-phosphate + L-Glutamine + D-Ribulose 5-phosphate <=> L-Glutamate + 3 H2O + H+ + Phosphate + Pyridoxal 5'-phosphate | cytosol | 4.3.3.6 | - | -
D-alanine transaminase | D-Alanine + Pyridoxal 5'-phosphate => Pyridoxamine 5'-phosphate + Pyruvate | cytosol | - | k141_163_57 | -
Hypothetical enyme | H2O + Pyridoxamine 5'-phosphate => Phosphate + Pyridoxamine | cytosol | 3.1.3.74 | k141_58_47 | -
Pyridoxamine kinase | ATP + Pyridoxamine => ADP + H+ + Pyridoxamine 5'-phosphate | cytosol | 2.7.1.35 | k141_155_137 | -
1-deoxy-D-xylulose 5-phosphate synthase | Glyceraldehyde 3-phosphate + H+ + Pyruvate => CO2 + 1-deoxy-D-xylulose 5-phosphate | cytosol | 2.2.1.7 | k141_141_69 | -
1-deoxy-D-xylulose reductoisomerase | 1-deoxy-D-xylulose 5-phosphate + H+ + NADPH => 2-C-methyl-D-erythritol 4-phosphate + NADP+ | cytosol | 1.1.1.267 | - | -
Thiazole phosphate synthesis | ATP + L-Cysteine + 1-deoxy-D-xylulose 5-phosphate + L-Tyrosine => 4-Hydroxy-benzyl alcohol + 4-Methyl-5-(2-phosphoethyl)-thiazole + L-Alanine + AMP + CO2 + H2O + H+ + Diphosphate | cytosol | - | k141_163_19 or k141_5_10 or (k141_163_19 and k141_33_14) or (k141_33_14 and k141_78_14) | -
Thiamine-phosphate diphosphorylase | 2-Methyl-4-amino-5-hydroxymethylpyrimidine diphosphate + 4-Methyl-5-(2-phosphoethyl)-thiazole + H+ => Diphosphate + Thiamin monophosphate | cytosol | 2.5.1.3 | k141_155_137 | -
Alanine transaminase | L-Alanine + Pyridoxal 5'-phosphate => Pyridoxamine 5'-phosphate + Pyruvate | cytosol | - | k141_163_57 | -
Pyridoxal 5-phosphate phosphatase | H2O + Pyridoxal 5'-phosphate => Phosphate + Pyridoxal | cytosol | 3.1.3.74 | k141_145_5 or k141_170_48 or k141_37_9 or k141_58_47 or k141_92_11 | -
Pyridoxal kinase | ATP + Pyridoxal => ADP + H+ + Pyridoxal 5'-phosphate | cytosol | 2.7.1.35 | k141_155_137 | -
4-Hydroxy-L-threonine kinase | 4-Hydroxy-L-threonine + ATP => ADP + H+ + O-Phospho-4-hydroxy-L-threonine | cytosol | 2.7.1 | k141_164_30 | -
4-amino-4-deoxychorismate synthase | Chorismate + L-Glutamine => 4-amino-4-deoxychorismate + L-Glutamate | cytosol | 2.6.1.85 | k141_154_4 or k141_165_22 or k141_165_23 or (k141_165_22 and k141_165_23) | -
4-aminobenzoate synthase | 4-amino-4-deoxychorismate => 4-Aminobenzoate + H+ + Pyruvate | cytosol | 4.1.3.38 | k141_165_22 or k141_29_20 | -
5-amino-6-(5-phosphoribosylamino)uracil reductase | 5-Amino-6-(5'-phosphoribosylamino)uracil + H+ + NADPH => 5-Amino-6-(5'-phosphoribitylamino)uracil + NADP+ | cytosol | 1.1.1.193 | k141_58_44 | -
Pyrimidine phosphatase | 5-Amino-6-(5'-phosphoribitylamino)uracil + H2O => 4-(1-D-Ribitylamino)-5-aminouracil + Phosphate | cytosol | 3.1.3.-, 3.1.3.104 | k141_92_11 | -
Riboflavin synthase | 4-(1-D-Ribitylamino)-5-aminouracil + 3,4-dihydroxy-2-butanone 4-phosphate => 6,7-Dimethyl-8-(1-D-ribityl)lumazine + 2 H2O + Phosphate | cytosol | 2.5.1.78, 2.5.1.9 | - | -
Riboflavin synthase | 2 6,7-Dimethyl-8-(1-D-ribityl)lumazine => 4-(1-D-Ribitylamino)-5-aminouracil + Riboflavin C17H20N4O6 | cytosol | 2.5.1.9 | - | -
Flavin reductase | H+ + NADPH + Riboflavin C17H20N4O6 => NADP+ + Reduced riboflavin | cytosol | 1.5.1.30, 1.5.1.41 | k141_132_3 | -
Riboflavin kinase | ATP + Riboflavin C17H20N4O6 => ADP + FMN C17H19N4O9P + H+ | cytosol | 2.7.1.26 | k141_111_16 | -
FMN adenylyltransferase | ATP + FMN C17H19N4O9P + H+ => FAD + Diphosphate | cytosol | 2.7.7.2 | k141_111_16 | -
FMN reductase | FMN C17H19N4O9P + H+ + NADH => Reduced FMN + NAD+ | cytosol | 1.5.1.-, 1.5.1.36, 1.5.1.39, 1.5.1.41, 1.5.1.42 | k141_165_8 | -
Aspartate 1-decarboxylase | L-Aspartate + H+ => Beta-Alanine + CO2 | cytosol | 4.1.1.11, 4.1.1.15 | k141_48_50 | -
Pantothenate synthase | Beta-Alanine + ATP + (R)-Pantoate => AMP + H+ + (R)-Pantothenate + Diphosphate | cytosol | 6.3.2.1 | k141_155_78 | -
Pantothenate kinase | ATP + (R)-Pantothenate => D-4'-Phosphopantothenate + ADP + H+ | cytosol | 2.7.1.33 | k141_13_8 | -
Phosphopantothenate-cysteine ligase | D-4'-Phosphopantothenate + CTP + L-Cysteine => N-((R)-4-Phosphopantothenoyl)-L-cysteine + CMP + H+ + Diphosphate | cytosol | 6.3.2.5 | k141_145_22 | -
Phosphopantothenoylcysteine decarboxylase | N-((R)-4-Phosphopantothenoyl)-L-cysteine + H+ => CO2 + Pantetheine 4'-phosphate | cytosol | 4.1.1.36 | k141_145_22 | -
Pantetheine-phosphate adenylyltransferase | ATP + H+ + Pantetheine 4'-phosphate => Dephospho-CoA + Diphosphate | cytosol | 2.7.7.3 | k141_154_37 | -
Dephospho-CoA kinase | ATP + Dephospho-CoA => ADP + CoA + H+ | cytosol | 2.7.1.24 | k141_122_49 | -
L-aspartate oxidase | L-Aspartate + Ubiquinone-8 => H+ + Iminoaspartate + Ubiquinol-8 | cytosol | - | k141_58_39 | -
Quinolinate synthase | Dihydroxyacetone phosphate + Iminoaspartate => 2 H2O + Phosphate + Quinolinate | cytosol | 2.5.1.72 | k141_58_41 | -
Nicotinate-nucleotide diphosphorylase (carboxylating) | 2 H+ + 5-Phospho-alpha-D-ribose 1-diphosphate + Quinolinate => CO2 + Nicotinate D-ribonucleotide + Diphosphate | cytosol | 2.4.2.19 | k141_58_40 | -
L-aspartate oxidase | L-Aspartate + Menaquinone 8 => H+ + Iminoaspartate + Menaquinol 8 | cytosol | - | k141_58_39 | -
L-aspartate oxidase | L-Aspartate + Fumarate => H+ + Iminoaspartate + Succinate | cytosol | 1.5.99 | k141_58_38 or k141_58_39 | -
L-aspartate oxidase | L-Aspartate + O2 => Hydrogen peroxide + H+ + Iminoaspartate | cytosol | 1.4.3.16 | k141_58_39 | -
4-(cytidine 5'-diphospho)-2-C-methyl-D-erythritol kinase | 4-(cytidine 5'-diphospho)-2-C-methyl-D-erythritol + ATP => 2-phospho-4-(cytidine 5'-diphospho)-2-C-methyl-D-erythritol + ADP + H+ | cytosol | 2.7.1.148 | k141_164_30 | -
2-C-methyl-D-erythritol 2,4-cyclodiphosphate synthase | 2-phospho-4-(cytidine 5'-diphospho)-2-C-methyl-D-erythritol => 2-C-methyl-D-erythritol 2,4-cyclodiphosphate + CMP | cytosol | 4.6.1.12 | - | -
3,4-Dihydroxy-2-butanone-4-phosphate synthase | D-Ribulose 5-phosphate => 3,4-dihydroxy-2-butanone 4-phosphate + Formate | cytosol | 4.1.99.12 | - | -
1-hydroxy-2-methyl-2-(E)-butenyl 4-diphosphate reductase (dmpp) | 1-hydroxy-2-methyl-2-(E)-butenyl 4-diphosphate + H+ + NADH => Dimethylallyl diphosphate + H2O + NAD+ | cytosol | 1.17.1.2 | k141_155_77 | -
Dimethylallyltranstransferase | Dimethylallyl diphosphate + Isopentenyl diphosphate => Geranyl diphosphate + Diphosphate | cytosol | 2.5.1.1 | k141_105_7 or k141_142_36 | -
Geranyltranstransferase | Geranyl diphosphate + Isopentenyl diphosphate => Farnesyl diphosphate + Diphosphate | cytosol | 2.5.1.10 | k141_105_7 or k141_111_28 or k141_142_36 | -
Octaprenyl pyrophosphate synthase | Farnesyl diphosphate + 5 Isopentenyl diphosphate => All-trans-Octaprenyl diphosphate + 5 Diphosphate | cytosol | 2.5.1.90 | k141_105_7 | -
1,4-dihydroxy-2-naphthoate octaprenyltransferase | 1,4-Dihydroxy-2-naphthoate + H+ + All-trans-Octaprenyl diphosphate => 2-Demethylmenaquinol 8 + CO2 + Diphosphate | cytosol | 2.5.1.74 | k141_48_68 | -
S-adenosylmethione:2-demthylmenaquinole methyltransferase (menaquinone 8) | 2-Demethylmenaquinol 8 + S-Adenosyl-L-methionine => S-Adenosyl-L-homocysteine + H+ + Menaquinol 8 | cytosol | 2.1.1.163 | - | -
Hydroxybenzoate octaprenyltransferase | 4-Hydroxybenzoate + All-trans-Octaprenyl diphosphate => 3-Octaprenyl-4-hydroxybenzoate + Diphosphate | cytosol | 2.5.1.39 | - | -
Octaprenyl-hydroxybenzoate decarboxylase | 3-Octaprenyl-4-hydroxybenzoate + H+ => 2-Octaprenylphenol + CO2 | cytosol | 4.1.1.98 | k141_48_68 | -
2-Octaprenylphenol hydroxylase | 2-Octaprenylphenol + 0.5 O2 => 2-Octaprenyl-6-hydroxyphenol | cytosol | - | k141_65_54 | -
Undecaprenyl diphosphate synthase | Farnesyl diphosphate + 8 Isopentenyl diphosphate + H+ => 8 Diphosphate + Undecaprenyl diphosphate | cytosol | 2.5.1.31 | k141_111_28 or (k141_105_7 and k141_111_28) | -
Isopentenyl-diphosphate D-isomerase | Isopentenyl diphosphate <=> Dimethylallyl diphosphate | cytosol | 5.3.3.2 | k141_48_19 | -
Erythrose 4-phosphate dehydrogenase | D-Erythrose 4-phosphate + H2O + NAD+ <=> 4-Phospho-D-erythronate + 2 H+ + NADH | cytosol | 1.2.1.72 | k141_167_24 | -
GDP diphosphokinase | ATP + GDP => AMP + H+ + Guanosine 3',5'-bis(diphosphate) | cytosol | 2.7.6.5 | k141_153_28 or k141_92_51 | -
Guanosine-3',5'-bis(diphosphate) 3'-diphosphatase | H2O + Guanosine 3',5'-bis(diphosphate) => GDP + Diphosphate | cytosol | 3.1.7.2 | k141_153_28 or k141_92_51 | -
Glutathione oxidoreductase | Oxidized glutathione + H+ + NADPH <=> 2 Reduced glutathione + NADP+ | cytosol | 1.8.1.7 | k141_155_16 or k141_77_5 | -
Glutathione hydralase (periplasmic) | Reduced glutathione + H2O => Cys Gly + L-Glutamate | periplasm | 3.4.19.13 | - | -
GTP cyclohydrolase I | GTP + H2O => 2-Amino-4-hydroxy-6-(erythro-1,2,3-trihydroxypropyl)dihydropteridine triphosphate + Formate + H+ | cytosol | 3.5.4.16 | - | -
Dihydroneopterin triphosphate pyrophosphatase | 2-Amino-4-hydroxy-6-(erythro-1,2,3-trihydroxypropyl)dihydropteridine triphosphate + H2O => Dihydroneopterin monophosphate + H+ + Diphosphate | cytosol | 3.6.1.67 | k141_155_80 or k141_163_11 or k141_32_1 or k141_63_41 | -
Dihydroneopterin monophosphate dephosphorylase | Dihydroneopterin monophosphate + H2O => Dihydroneopterin + Phosphate | cytosol | 3.6.1.- | k141_155_80 or k141_32_1 or k141_63_41 | -
GTP diphosphokinase | ATP + GTP => AMP + Guanosine 3'-diphosphate 5'-triphosphate + H+ | cytosol | 2.7.6.5 | k141_153_28 or k141_92_51 | -
Guanosine 3'-diphosphate 5'-triphosphate 3'-diphosphatase | Guanosine 3'-diphosphate 5'-triphosphate + H2O => GTP + Diphosphate | cytosol | 3.1.7.2 | k141_153_28 | -
Hydroxymethylpyrimidine kinase (ATP) | 4-Amino-5-hydroxymethyl-2-methylpyrimidine + ATP => 4-Amino-2-methyl-5-phosphomethylpyrimidine + ADP + H+ | cytosol | 2.7.1.49 | k141_141_3 or k141_155_137 | -
Phosphomethylpyrimidine kinase | 4-Amino-2-methyl-5-phosphomethylpyrimidine + ATP => 2-Methyl-4-amino-5-hydroxymethylpyrimidine diphosphate + ADP | cytosol | 2.7.4.7 | k141_141_3 or k141_155_137 or k141_167_35 | -
2-Methyl-4-amino-5-hydroxymethylpyrimidine diphosphatase | 2-Methyl-4-amino-5-hydroxymethylpyrimidine diphosphate + H2O => 4-Amino-2-methyl-5-phosphomethylpyrimidine + H+ + Phosphate | cytosol | - | k141_170_48 or k141_37_9 or k141_92_11 | -
Isochorismate synthase | Chorismate <=> Isochorismate | cytosol | 5.4.4.2 | - | -
Isochorismatase | H2O + Isochorismate => 2,3-Dihydro-2,3-dihydroxybenzoate + Pyruvate | cytosol | 3.3.2.1 | - | -
2,3-dihydro-2,3-dihydroxybenzoate dehydrogenase | 2,3-Dihydro-2,3-dihydroxybenzoate + NAD+ <=> 2,3-Dihydroxybenzoate + H+ + NADH | cytosol | 1.3.1.28 | k141_104_26 or k141_170_66 | -
1-hydroxy-2-methyl-2-(E)-butenyl 4-diphosphate reductase (ipdp) | 1-hydroxy-2-methyl-2-(E)-butenyl 4-diphosphate + H+ + NADH => H2O + Isopentenyl diphosphate + NAD+ | cytosol | 1.17.1.2 | k141_155_77 | -
Lipoate-ATP adenylate transferase | ATP + Lipoate + H+ => Lipoyl-AMP + Diphosphate | cytosol | 2.7.7.63, 6.3.1.20 | k141_155_55 | -
Lipoyl-adenylate protein ligase | Lipoyl-AMP => AMP + Lipoate (protein bound) | cytosol | - | k141_142_12 or k141_155_55 | -
L threonine kinase | ATP + L-Threonine => ADP + H+ + L-Threonine O-3-phosphate | cytosol | 2.7.1.177 | k141_164_10 | -
L threonine phosphate decarboxylase | H+ + L-Threonine O-3-phosphate => D-1-Aminopropan-2-ol O-phosphate + CO2 | cytosol | 4.1.1.81 | k141_163_64 | -
3-methyl-2-oxobutanoate hydroxymethyltransferase | 3-Methyl-2-oxobutanoate + H2O + 5,10-Methylenetetrahydrofolate => 2-Dehydropantoate + 5,6,7,8-Tetrahydrofolate | cytosol | 2.1.2.11 | - | -
2-dehydropantoate 2-reductase | 2-Dehydropantoate + H+ + NADPH => NADP+ + (R)-Pantoate | cytosol | 1.1.1.169 | k141_25_49 | -
NAD diphosphatase | H2O + NAD+ => AMP + 2 H+ + NMN | cytosol | 3.6.1.22, 3.6.1.9 | k141_151_20 | -
Nicotinamide-nucleotide adenylyltransferase | ATP + H+ + NMN => NAD+ + Diphosphate | cytosol | 2.7.7.1, 2.7.7.18 | k141_104_39 | -
NMN nucleosidase | H2O + NMN => H+ + Nicotinamide + Alpha-D-Ribose 5-phosphate | cytosol | 3.2.2.14 | k141_167_15 | -
Nicotinamidase | H2O + Nicotinamide => Nicotinate + Ammonium | cytosol | 3.5.1.19 | k141_163_14 or k141_92_54 | -
Nicotinic acid mononucleotide pyrophosphorylase | ATP + H2O + Nicotinate + 5-Phospho-alpha-D-ribose 1-diphosphate => ADP + Nicotinate D-ribonucleotide + Phosphate + Diphosphate | cytosol | 6.3.4.21 | k141_32_9 | -
NAD kinase | ATP + NAD+ => ADP + H+ + NADP+ | cytosol | 2.7.1.23 | k141_92_50 | -
NAD nucleosidase | H2O + NAD+ => ADPribose + H+ + Nicotinamide | cytosol | 3.2.2.5, 3.2.2.6, 3.5.1.- | - | -
NAD synthase (nh3) | ATP + Deamino-NAD+ + Ammonium => AMP + H+ + NAD+ + Diphosphate | cytosol | 6.3.1.5, 6.3.5.1 | k141_32_10 | -
PNCDC | H+ + N-Pantothenoylcysteine => CO2 + Pantetheine | cytosol | 4.1.1.30 | k141_13_8 | -
O-succinylbenzoate-CoA synthase | 2-Succinyl-6-hydroxy-2,4-cyclohexadiene-1-carboxylate => H2O + O-Succinylbenzoate | cytosol | 4.2.1.113 | - | -
O-succinylbenzoate-CoA ligase | ATP + CoA + O-Succinylbenzoate => AMP + Diphosphate + O-Succinylbenzoyl-CoA | cytosol | 6.2.1.26 | k141_142_5 | -
Naphthoate synthase | O-Succinylbenzoyl-CoA => CoA + 1,4-Dihydroxy-2-naphthoate | cytosol | 4.1.3.36 | - | -
Thiamin pyrophosphatase | H2O + Thiamine diphosphate => H+ + Phosphate + Thiamin monophosphate | cytosol | 3.6.1.-, 3.6.1.15 | k141_58_47 or k141_75_12 | -
Uroporphyrinogen-III synthase | Hydroxymethylbilane => H2O + Uroporphyrinogen III | cytosol | 4.2.1.75 | - | -
Uroporphyrinogen decarboxylase (uroporphyrinogen III) | 4 H+ + Uroporphyrinogen III => 4 CO2 + Coproporphyrinogen III | cytosol | 4.1.1.37 | - | -
Coproporphyrinogen oxidase (O2 required) | Coproporphyrinogen III + 2 H+ + O2 => 2 CO2 + 2 H2O + Protoporphyrinogen IX | cytosol | 1.3.3.3 | k141_36_11 | -
Protoporphyrinogen oxidase (aerobic) | 1.5 O2 + Protoporphyrinogen IX => 3 H2O + Protoporphyrin | cytosol | 1.3.3.4 | k141_163_55 | -
Ferrochelatase | Fe2+ + Protoporphyrin => 2 H+ + Protoheme | cytosol | 4.99.1.1 | - | -
Oxygen Independent coproporphyrinogen-III oxidase | 2 S-Adenosyl-L-methionine + Coproporphyrinogen III => 2 CO2 + 2 5'-Deoxyadenosine + 2 L-Methionine + Protoporphyrinogen IX | cytosol | 1.3.98.3, 1.3.99.22 | k141_36_11 | -
5'-deoxyadenosine nuclosidase | 5'-Deoxyadenosine + H2O => 5'-deoxyribose + Adenine | cytosol | - | k141_163_13 | -
Pyridoxine 5'-phosphate oxidase (anaerboic | NAD+ + Pyridoxine 5'-phosphate => H+ + NADH + Pyridoxal 5'-phosphate | cytosol | - | - | -
Pyridoxine 5-phosphate phosphatase | H2O + Pyridoxine 5'-phosphate => Phosphate + Pyridoxine | cytosol | 3.1.3.74 | k141_145_5 or k141_58_47 | -
Pyridoxine kinase | ATP + Pyridoxine => ADP + H+ + Pyridoxine 5'-phosphate | cytosol | 2.7.1.35 | k141_155_137 | -

Subsystem: Cofactor and Prosthetic Group Biosynthesis